Model Exported from COBRA Toolbox (pkocabas80/iPichia2): Galactose metabolism
Organism: Komagataella phaffii GS115
5 reactions and 3 genes.

- H2O + d-gal-alpha-1->6d-glucose -> d-glucose + d-galactose in the cytosol. alpha-D-glucoside glucohydrase (EC 3.2.1.20, 3.2.1.22), no gene assigned.
- H2O + galactosylglycerol <-> glycerol + d-galactose in the cytosol. Galactosylglycerol galactohydrolase (EC 3.2.1.22), no gene assigned.
- h+ + UTP + alpha-d-glucose 1-phosphate <-> diphosphate + udp-glucose in the cytosol. UTP-glucose-1-phosphate uridylyltransferase, encoded by PAS_chr1-3_0122.
- udp-glucose <-> udpgalactose in the cytosol. UDPglucose 4-epimerase, no gene assigned.
- alpha-d-glucose 1-phosphate <-> alpha-d-glucose 6-phosphate in the cytosol. phosphoglucomutase (EC 5.4.2.2, 5.4.2.5, 5.4.2.8), encoded by PAS_chr1-4_0264 or PAS_chr2-1_0771.

Genes: PAS_chr1-3_0122, PAS_chr1-4_0264, PAS_chr2-1_0771